Cysteine and methionine metabolism in Escherichia coli 83972
Subsystem of Escherichia_16 (cgj-tang/MAMBO_MCMC_run), a genome-scale metabolic model of Escherichia coli 83972. It holds 20 reactions and 20 genes.
The model file names no subsystems; reactions are grouped by the subsystem or pathway that their identifiers have in BiGG, VMH, KEGG or MetaCyc, so a group may be only a fragment of its pathway.

1. acetyl CoA L serine O acetyltransferase, EC 2.3.1.30
   Acetyl-CoA + L-Serine → CoA + O-Acetyl-L-serine  (cytosol_0)
   Genes: fig|525281.3.peg.3064

2. O3 acetyl L serine hydrogen sulfide 2 amino 2 carboxyethyltransferase, EC 2.5.1.47, 2.5.1.65
   H2S + O-Acetyl-L-serine → Acetate + L-Cysteine  (cytosol_0)
   Genes: (fig|525281.3.peg.4204) or (fig|525281.3.peg.4210)

3. O-Acetyl-L-homoserine succinate-lyase (adding cysteine), EC 2.5.1.48
   L-Cysteine + O-Acetyl-L-homoserine ⇌ Acetate + H+ + Cystathionine  (cytosol_0)
   Genes: fig|525281.3.peg.3350

4. L Cysteine hydrogen sulfide lyase deaminating pyruvate forming, EC 4.1.99.1, 4.4.1.1, 4.4.1.28
   H2O + L-Cysteine → NH3 + Pyruvate + H+ + H2S  (cytosol_0)
   Genes: fig|525281.3.peg.3522

5. 3-Mercaptopyruvate:cyanide sulfurtransferase, EC 2.8.1.2
   Sulfite + Mercaptopyruvate ⇌ Pyruvate + H2S2O3  (cytosol_0)
   Genes: fig|525281.3.peg.2180

6. 3-sulfolactate bisulfite-lyase, EC 4.4.1.24
   3-Sulfolactate ⇌ Pyruvate + Sulfite  (cytosol_0)
   Genes: fig|525281.3.peg.855

7. S-Adenosyl-L-homocysteine homocysteinylribohydrolase, EC 3.2.2.9
   H2O + S-Adenosyl-homocysteine ⇌ Adenine + S-Ribosylhomocysteine  (cytosol_0)
   Genes: (fig|525281.3.peg.1102) and (fig|525281.3.peg.1102)

8. Methylthioadenosine methylthioribohydrolase, EC 3.2.2.16, 3.2.2.9
   H2O + 5-Methylthioadenosine ⇌ Adenine + 5-Methylthio-D-ribose  (cytosol_0)
   Genes: (fig|525281.3.peg.1102) and (fig|525281.3.peg.1102)

9. 3-Mercaptolactate:NAD+ oxidoreductase, EC 1.1.1.27
   NAD + 3-Mercaptolactate ⇌ NADH + H+ + Mercaptopyruvate  (cytosol_0)
   Genes: (fig|525281.3.peg.3062) or (fig|525281.3.peg.1564)

10. 2-keto-4-methylthiobutyrate transamination, EC 2.6.1.5, 2.6.1.57
   L-Glutamate + 4-methylthio 2-oxobutyrate ⇌ 2-Oxoglutarate + L-Methionine  (cytosol_0)
   Genes: fig|525281.3.peg.2336

11. 5 Methyltetrahydropteroyltri L glutamate L homocysteine S methyltransferase, EC 2.1.1.14
   Homocysteine + 5-Methyltetrahydropteroyltri-L-glutamate ⇌ L-Methionine + Tetrahydropteroyltri-L-glutamate  (cytosol_0)
   Genes: fig|525281.3.peg.4849

12. ATP L methionine S adenosyltransferase, EC 2.5.1.6
   H2O + ATP + L-Methionine → Phosphate + PPi + S-Adenosyl-L-methionine + H+  (cytosol_0)
   Genes: fig|525281.3.peg.4687

13. S adenosyl L methionine carboxy lyase 5 deoxy 5 adenosyl3 aminopropylmethylsulfonium forming, EC 4.1.1.50
   S-Adenosyl-L-methionine + H+ → CO2 + S-Adenosylmethioninamine  (cytosol_0)
   Genes: fig|525281.3.peg.1144

14. S-Adenosylmethioninamine:putrescine 3-aminopropyltransferase, EC 2.5.1.16
   Putrescine + S-Adenosylmethioninamine → H+ + 5-Methylthioadenosine + Spermidine  (cytosol_0)
   Genes: fig|525281.3.peg.1143

15. L-methionine:oxidized-thioredoxin S-oxidoreductase, EC 1.8.4.13, 1.8.4.14
   H2O + L-Methionine + trdox ⇌ L-Methionine S-oxide + trdrd  (cytosol_0)
   Genes: fig|525281.3.peg.1643

16. L methionine methanethiol lyase deaminating2 oxobutanoate forming, EC 4.4.1.11
   H2O + L-Methionine ⇌ NH3 + 2-Oxobutyrate + MTTL  (cytosol_0)
   Genes: fig|525281.3.peg.576

17. 5-Methyltetrahydrofolate:L-homocysteine S-methyltransferase, EC 2.1.1.13
   Homocysteine + 5-Methyltetrahydrofolate ⇌ L-Methionine + Tetrahydrofolate  (cytosol_0)
   Genes: fig|525281.3.peg.1889

18. S-Adenosyl-L-homocysteine hydrolase, EC 3.3.1.1
   H2O + S-Adenosyl-homocysteine ⇌ Homocysteine + Adenosine  (cytosol_0)
   Genes: fig|525281.3.peg.4835

19. Succinyl-CoA:L-homoserine O-succinyltransferase, EC 2.3.1.46
   Succinyl-CoA + L-Homoserine → CoA + O-Succinyl-L-homoserine  (cytosol_0)
   Genes: fig|525281.3.peg.1895

20. O Succinyl L homoserine succinate lyase deaminating 2 oxobutanoate forming, EC 2.5.1.48, 4.3.1.-
   H2O + O-Succinyl-L-homoserine → NH3 + Succinate + H+ + 2-Oxobutyrate  (cytosol_0)
   Genes: fig|525281.3.peg.3350

Genes: fig|525281.3.peg.3064, fig|525281.3.peg.1102, fig|525281.3.peg.4204, fig|525281.3.peg.4210, fig|525281.3.peg.4849, fig|525281.3.peg.3522, fig|525281.3.peg.4687, fig|525281.3.peg.3350, fig|525281.3.peg.2180, fig|525281.3.peg.1643, fig|525281.3.peg.3062, fig|525281.3.peg.1564, fig|525281.3.peg.855, fig|525281.3.peg.2336, fig|525281.3.peg.576, fig|525281.3.peg.1889, fig|525281.3.peg.1143, fig|525281.3.peg.4835, fig|525281.3.peg.1895, fig|525281.3.peg.1144